A KEGG organism pathway
Organism: Chlamydia trachomatis RC-J/943 (Prokaryotes > Bacteria > Chlamydiota > Chlamydia)
Genes are placed on KEGG's reference pathway by orthology. The organism may not use every step.

## Interactions and regulation (reference wiring, genes placed by orthology)
  CTRC943_02790 [lpxA] activates KDO2-lipid A.

## Genes
  CTRC943_01375: N-acetylmuramoyl-L-alanine amidase [K01448; EC 3.5.1.28]
  CTRC943_04385: serine protease [K04771; EC 3.4.21.107]
  CTRC943_02790: UDP-N-acetylglucosamine acyltransferase [K00677; EC 2.3.1.129]

Name of this pathway: Cationic antimicrobial peptide (CAMP) resistance - Chlamydia trachomatis RC-J/943
KEGG pathway ctcj01503
Class: Human Diseases > Drug resistance: antimicrobial

Cationic antimicrobial peptides (CAMPs) play an important role in host defense against microbial infection and are key components of the innate immune response. These are found among all classes of life ranging from prokaryotes to humans. In addition to the natural peptides, thousands of synthetic variants have been produced. CAMPs weaken the integrity of the bacterial inner and outer membranes and subsequently kill bacterial cells. On the other hand, bacteria have developed a number of mechanisms against CAMPs. These resistance mechanisms include decreased affinity to CAMPs by substitution of anionic cell surface constituents with cationic molecules; biosynthesis and crosslinking of cell envelope components; external trapping mechanisms that bind or neutralize the CAMPs by direct secretion of proteins, or the release of CAMPs binding molecules from the host cell surface; membrane efflux pumps; and production of peptidases.
